Pyruvate metabolism in Lactobacillus iners LactinV 03V1 b
Subsystem of AGORA2 Lactobacillus iners LactinV 03V1 b, a genome-scale metabolic model of Lactobacillus iners LactinV 03V1 b, version 2.01. It holds 9 reactions and 16 genes.
Reactions are grouped by the subsystem they have in other AGORA2 strains.

reaction | equation | compartment | EC | gene rule | PMID
ACALD: acetaldehyde dehydrogenase (acetylating) | Acetaldehyde + CoA + NAD+ <-> Acetyl-CoA + H+ + NADH | cytoplasm | 1.2.1.10 | HMPREF9212_RS04845 | -
PTAr: phosphotransacetylase | Acetyl-CoA + phosphate <-> Acetyl phosphate + CoA | cytoplasm | 2.3.1.8 | WP_006732690.1 or HMPREF9212_RS04785 | -
ACKr: acetate kinase | Acetate + ATP <-> Acetyl phosphate + ADP | cytoplasm | 2.7.2.1 | WP_006732231.1 or WP_035512235.1 or HMPREF9212_RS01505 or HMPREF9212_RS04840 | -
ACTNR: (R)-Acetoin racemase | (R)-Acetoin <-> (S)-Acetoin | cytoplasm | - | HMPREF9212_RS01875 or rpe | -
ALCD19: alcohol dehydrogenase (glycerol) | D-Glyceraldehyde + H+ + NADH <-> Glycerol + NAD+ | cytoplasm | 1.1.1.1 | HMPREF9212_RS04845 | -
DHAPT: Dihydroxyacetone phosphotransferase | glycerone + Phosphoenolpyruvate -> Dihydroxyacetone phosphate + Pyruvate | cytoplasm | 2.7.1.121 | HMPREF9212_RS03585 or HMPREF9212_RS03585 or HMPREF9212_RS03580 or HMPREF9212_RS03575 | -
L_LACD: L-Lactate dehydrogenase, irreversible | 2 Ferricytochrome c + L-lactate -> 2 Ferrocytochrome C + 2 H+ + Pyruvate | cytoplasm | - | WP_006732005.1 or WP_006730563.1 or HMPREF9212_RS05145 or HMPREF9212_RS00120 | -
L_LACD2: L-Lactate dehydrogenase (ubiquinone) | L-lactate + Ubiquinone-8 -> Pyruvate + Ubiquinol-8 | cytoplasm | 1.1.2.3 | WP_006732005.1 or WP_006730563.1 or HMPREF9212_RS05145 or HMPREF9212_RS00120 | -
L_LACD3: L-Lactate dehydrogenase (menaquinone) | L-lactate + Menaquinone 8 -> Menaquinol 8 + Pyruvate | cytoplasm | 1.1.2.3 | WP_006732005.1 or WP_006730563.1 or HMPREF9212_RS00120 or HMPREF9212_RS05145 | -